Pathway: Chloroalkane and chloroalkene degradation - Nocardioides sp. LMS-CY
KEGG pathway nocl00625
Organism: Nocardioides sp. LMS-CY (Prokaryotes > Bacteria > Actinomycetota > Nocardioides)
Genes are placed on KEGG's reference pathway by orthology. The organism may not use every step.
Only part of this genome's gene assignments is listed here.
Class: Metabolism > Xenobiotics biodegradation and metabolism

Reactions:
* Chloroacetaldehyde => Chloroacetic acid. Chloroacetaldehyde + NAD+ + H2O <=> Chloroacetic acid + NADH + H+ (R05286, EC 1.2.1.3). Catalysed by aldehyde dehydrogenase (NAD+): KM427_07545.
* Chloroacetic acid => Glycolate. Chloroacetic acid + H2O <=> Glycolate + Hydrochloric acid (R05287, EC 3.8.1.2). Catalysed by 2-haloacid dehalogenase: KM427_16285.
* trans-3-Chloroallyl aldehyde => trans-3-Chloroacrylic acid. trans-3-Chloroallyl aldehyde + H2O <=> trans-3-Chloroacrylic acid + 2 H+ (R05237, EC 1.2.1.3). Catalysed by aldehyde dehydrogenase (NAD+): KM427_07545.
* cis-3-Chloroallyl aldehyde => cis-3-Chloroacrylic acid. cis-3-Chloroallyl aldehyde + H2O <=> cis-3-Chloroacrylic acid + 2 H+ (R05238, EC 1.2.1.3). Catalysed by aldehyde dehydrogenase (NAD+): KM427_07545.
